SRR9220622.asm1 (Gibbons-Lab/2021_microbiome_course_data): Amino acids and related molecules
Organism: an organism or community that the file does not name
18 reactions and 18 genes.
The model file names no subsystems; reactions are grouped by the subsystem or pathway that their identifiers have in BiGG, VMH, KEGG or MetaCyc, so a group may be only a fragment of its pathway.

1. Tetrahydrodipicolinate acetyltransferase, EC 2.3.1.-, 2.3.1.89
   Acetyl-CoA + H2O + 2,3,4,5-Tetrahydrodipicolinate ⇌ N Acetyl L 2 amino 6 oxopimelate + CoA  (cytosol)
   Genes: k141_69_34

2. Acetyl L L diaminopimelate aminotransferase
   N Acetyl L 2 amino 6 oxopimelate + L-Glutamate → N6 Acetyl LL 2 6 diaminopimelate + 2-Oxoglutarate  (cytosol)
   Genes: k141_247_158

3. N6 acetyl LL 2 6 diaminoheptanedioate amidohydrolase
   N6 Acetyl LL 2 6 diaminopimelate + H2O ⇌ LL-2,6-Diaminoheptanedioate + Acetate  (cytosol)
   Genes: k141_48_92

4. Histidinol phosphate transaminase, EC 2.6.1.9
   L-Glutamate + 3-(Imidazol-4-yl)-2-oxopropyl phosphate ⇌ 2-Oxoglutarate + L-Histidinol phosphate  (cytosol)
   Genes: k141_74_10

5. Ornithine transaminase, EC 2.6.1.13
   2-Oxoglutarate + L Ornithine → L-Glutamate 5-semialdehyde + L-Glutamate  (cytosol)
   Genes: k141_321_5

6. Gamma glutamyltransferase, EC 3.4.19.13
   Reduced glutathione + H2O ⇌ Cys Gly + L-Glutamate  (extracellular space)
   Genes: k141_460_108

7. 3 hydroxyisobutyrate dehydrogenase
   3-Hydroxy-2-methylpropanoate + NAD+ → 2-Methyl-3-oxopropanoate + H+ + NADH  (cytosol)
   Genes: k141_166_20 or k141_343_11

8. Imidazole glycerol 3 phosphate synthase, EC 2.4.2.-, 4.1.3.-
   L-Glutamine + 5-[(5-phospho-1-deoxyribulos-1-ylamino)methylideneamino]-1-(5-phosphoribosyl)imidazole-4-carboxamide → 5-Amino-1-(5-Phospho-D-ribosyl)imidazole-4-carboxamide + D-erythro-1-(Imidazol-4-yl)glycerol 3-phosphate + L-Glutamate + H+  (cytosol)
   Genes: k141_74_14 or (k141_74_12 and k141_74_14)

9. Imidazoleglycerol phosphate dehydratase, EC 4.2.1.19
   D-erythro-1-(Imidazol-4-yl)glycerol 3-phosphate → H2O + 3-(Imidazol-4-yl)-2-oxopropyl phosphate  (cytosol)
   Genes: k141_74_11

10. Imidazolonepropionase, EC 3.5.2.7
   4-Imidazolone-5-propanoate + H2O → N-Formimidoyl-L-glutamate  (cytosol)
   Genes: k141_247_45

11. L methionine S oxide reductase  trdrd, EC 1.8.4.13, 1.8.4.14
   L Methionine S oxide + Reduced thioredoxin → H2O + L-Methionine + Oxidized thioredoxin  (cytosol)
   Genes: k141_147_89

12. L methionine R oxide  H2O2
   Hydrogen peroxide + L-Methionine → H2O + L methionine R oxide  (cytosol)
   Genes: k141_411_154

13. L methionine R oxide reductase  trdrd
   L methionine R oxide + Reduced thioredoxin → H2O + L-Methionine + Oxidized thioredoxin  (cytosol)
   Genes: k141_411_154

14. Ornithine carbamoyltransferase, EC 2.1.3.3
   Carbamoyl phosphate + L Ornithine ⇌ L-Citrulline + H+ + Phosphate  (cytosol)
   Genes: k141_147_117

15. Phosphoribosyl AMP cyclohydrolase, EC 3.5.4.19
   H2O + 1-(5-Phosphoribosyl)-AMP → 1-(5-Phosphoribosyl)-5-[(5-phosphoribosylamino)methylideneamino]imidazole-4-carboxamide  (cytosol)
   Genes: k141_74_15

16. O succinylhomoserine lyase  methanethiol, EC 4.2.99.9
   Methanethiol + O-Succinyl-L-homoserine → H+ + L-Methionine + Succinate  (cytosol)
   Genes: k141_343_73

17. Tryptophanase  L cysteine, EC 4.4.1.1, 4.4.1.28, 4.4.1.8
   L-Cysteine + H2O → Hydrogen sulfide + Ammonium + Pyruvate  (cytosol)
   Genes: k141_343_73

18. 2 keto 4 methylthiobutyrate transamination
   2-keto-4-methylthiobutyrate + L-Aspartate → L-Methionine + Oxaloacetate  (cytosol)
   Genes: k141_49_14